One subsystem of model_synecho (BioSystemsUM/biomeneco), a genome-scale metabolic model of an organism or community that the file does not name: 6 reactions and 9 genes.

- NADH [cytoplasmic] + Ubiquinone [cytoplasmic] + 5 H+ [cytoplasmic] -> Ubiquinol [cytoplasmic] + 4 H+ [periplasmic] + NAD+ [cytoplasmic]. NADH (cytop) + Ubiquinone (cytop) + 5 H+ (cytop) => NAD+ (cytop) + Ubiquinol (cytop) + 4 H+ (perip) (EC 7.1.1.2), no gene assigned.
- Ubiquinol [cytoplasmic] + 2 Oxygen [cytoplasmic] -> 2 H+ [periplasmic] + Ubiquinone [cytoplasmic] + 2 Superoxide [cytoplasmic]. 2 Oxygen (cytop) + Ubiquinol (cytop) => Ubiquinone (cytop) + 2 H+ (perip) + 2 Superoxide (cytop), no gene assigned.
- Succinate + Ubiquinone -> Ubiquinol + Fumarate in the cytoplasmic. Ubiquinone + Succinate => Ubiquinol + Fumarate (EC 1.3.5.1), encoded by WP_010873761.1 or WP_010872149.1 or WP_010872401.1.
- ATP [cytoplasmic] + H2O [cytoplasmic] + 3 H+ [cytoplasmic] <-> ADP [cytoplasmic] + 4 H+ [periplasmic] + Orthophosphate [cytoplasmic]. ATP (cytop) + H2O (cytop) + 3 H+ (cytop) <=> Orthophosphate (cytop) + ADP (cytop) + 4 H+ (perip) (EC 7.1.2.1), no gene assigned.
- Oxygen + 4 Ferrocytochrome c + 4 H+ -> 4 Ferricytochrome c + 2 H2O in the cytoplasmic. Oxygen + 4 H+ + 4 Ferrocytochrome c => 2 H2O + 4 Ferricytochrome c (EC 7.1.1.9, 1.7.2.1), encoded by WP_010872599.1 or WP_010872598.1 or WP_010871919.1 or WP_010871918.1 or WP_010872744.1 or WP_010871917.1.
- Ubiquinol [cytoplasmic] + 2 Ferricytochrome c [cytoplasmic] + 2 H+ [cytoplasmic] -> 2 Ferricytochrome c [cytoplasmic] + 4 H+ [periplasmic] + Ubiquinone [cytoplasmic]. Ubiquinol (cytop) + 2 H+ (cytop) + 2 Ferricytochrome c (cytop) => Ubiquinone (cytop) + 4 H+ (perip) + 2 Ferricytochrome c (cytop) (EC 7.1.1.8), no gene assigned.

Genes: WP_010873761.1, WP_010872149.1, WP_010872401.1, WP_010872599.1, WP_010872598.1, WP_010871919.1, WP_010871918.1, WP_010872744.1, WP_010871917.1

Subsystem: Oxidative phosphorylation